One subsystem of BiGGr 562_29101, a genome-scale metabolic model of Escherichia coli (genome 562.29101): 268 reactions and 8 genes (part 1 of 2).
The model file names no subsystems; reactions are grouped by the subsystem or pathway that their identifiers have in BiGG, VMH, KEGG or MetaCyc, so a group may be only a fragment of its pathway.

reaction | equation | compartment | EC | gene rule | PMID
meso-2,6-Diaminoheptanedioate transport via diffusion (extracellular to periplasm) | meso-2,6-diaminopimelic acid dizwitterion [extracellular space] <-> meso-2,6-diaminopimelic acid dizwitterion [periplasm] | several | - | HEONIOLP_04073 or HEONIOLP_04800 or HEONIOLP_00302 or HEONIOLP_01431 | -
3-hydroxycinnamic acid transport via diffusion (extracellular to periplasm) | trans-3-coumarate [extracellular space] <-> trans-3-coumarate [periplasm] | several | - | HEONIOLP_04073 or HEONIOLP_04800 or HEONIOLP_00302 or HEONIOLP_01431 | -
3-(3-hydroxyphenyl)propionate transport via diffusion (extracellular to periplasm) | 3-(3-hydroxyphenyl)propanoate [extracellular space] <-> 3-(3-hydroxyphenyl)propanoate [periplasm] | several | - | HEONIOLP_04800 or HEONIOLP_00302 or HEONIOLP_01431 or HEONIOLP_04073 | -
Acetate transport via diffusion (extracellular to periplasm) | acetate [extracellular space] <-> acetate [periplasm] | several | - | HEONIOLP_04073 or HEONIOLP_04800 or HEONIOLP_00302 or HEONIOLP_01431 | -
acetaldehyde transport via diffusion (extracellular to periplasm) | acetaldehyde [extracellular space] <-> acetaldehyde [periplasm] | several | - | HEONIOLP_04073 or HEONIOLP_04800 or HEONIOLP_00302 or HEONIOLP_01431 | -
N-acetyl-D-mannosamine transport via diffusion (extracellular to periplasm) | N-acetyl-D-mannosamine [extracellular space] <-> N-acetyl-D-mannosamine [periplasm] | several | - | HEONIOLP_01431 or HEONIOLP_04073 or HEONIOLP_04800 or HEONIOLP_00302 | -
L-glutamate transport via diffusion (extracellular to periplasm) | L-glutamate(1-) [extracellular space] <-> L-glutamate(1-) [periplasm] | several | - | HEONIOLP_04073 or HEONIOLP_04800 or HEONIOLP_00302 or HEONIOLP_01431 | -
Glycine transport via diffusion (extracellular to periplasm) | glycine [extracellular space] <-> glycine [periplasm] | several | - | HEONIOLP_04073 or HEONIOLP_04800 or HEONIOLP_00302 or HEONIOLP_01431 | -
Glyceraldehyde transport via diffusion (extracellular to periplasm) | D-glyceraldehyde [extracellular space] <-> D-glyceraldehyde [periplasm] | several | - | HEONIOLP_04073 or HEONIOLP_04800 or HEONIOLP_00302 or HEONIOLP_01431 | -
Glycine betaine transport via diffusion (extracellular to periplasm) | glycine betaine [extracellular space] <-> glycine betaine [periplasm] | several | - | HEONIOLP_04073 or HEONIOLP_04800 or HEONIOLP_00302 or HEONIOLP_01431 | -
glycerol transport via diffusion (extracellular to periplasm) | glycerol [extracellular space] <-> glycerol [periplasm] | several | - | HEONIOLP_04073 or HEONIOLP_04800 or HEONIOLP_00302 or HEONIOLP_01431 | -
Glycerol-3-phosphate transport via diffusion (extracellular to periplasm) | sn-glycerol 3-phosphate(2-) [extracellular space] <-> sn-glycerol 3-phosphate(2-) [periplasm] | several | - | HEONIOLP_04073 or HEONIOLP_04800 or HEONIOLP_00302 or HEONIOLP_01431 | -
glycolate transport via diffusion (extracellular to periplasm) | glycolate [extracellular space] <-> glycolate [periplasm] | several | - | HEONIOLP_04073 or HEONIOLP_04800 or HEONIOLP_00302 or HEONIOLP_01431 | -
GTP transport via diffusion (extracellular to periplasm) | GTP(4-) [extracellular space] <-> GTP(4-) [periplasm] | several | - | HEONIOLP_00302 or HEONIOLP_01431 or HEONIOLP_04073 or HEONIOLP_04800 | -
proton transport via diffusion (extracellular to periplasm) | hydron [extracellular space] <-> hydron [periplasm] | several | - | HEONIOLP_04073 or HEONIOLP_04800 or HEONIOLP_00302 or HEONIOLP_01431 | -
hydrogen transport via diffusion (extracellular to periplasm) | dihydrogen [extracellular space] <-> dihydrogen [periplasm] | several | - | HEONIOLP_04073 or HEONIOLP_04800 or HEONIOLP_00302 or HEONIOLP_01431 | -
H2O transport via diffusion (extracellular to periplasm) | H2O [extracellular space] <-> H2O [periplasm] | several | - | HEONIOLP_00406 or HEONIOLP_04829 or HEONIOLP_01431 or HEONIOLP_04073 or HEONIOLP_00302 or HEONIOLP_04800 | -
1,5-Diaminopentane transport via diffusion (extracellular to periplasm) | cadaverine(2+) [extracellular space] <-> cadaverine(2+) [periplasm] | several | - | HEONIOLP_04073 or HEONIOLP_04800 or HEONIOLP_00302 or HEONIOLP_01431 | -
(S)-Propane-1,2-diol transport via diffusion (extracellular to periplasm) | (S)-propane-1,2-diol [extracellular space] <-> (S)-propane-1,2-diol [periplasm] | several | - | HEONIOLP_04073 or HEONIOLP_04800 or HEONIOLP_00302 or HEONIOLP_01431 | -
2-dehydro-3-deoxy-D-gluconate transport via diffusion (extracellular to periplasm) | 2-dehydro-3-deoxy-D-gluconate [extracellular space] <-> 2-dehydro-3-deoxy-D-gluconate [periplasm] | several | - | HEONIOLP_04073 or HEONIOLP_04800 or HEONIOLP_00302 or HEONIOLP_01431 | -
D-galacturonate transport via diffusion (extracellular to periplasm) | aldehydo-D-galacturonate [extracellular space] <-> aldehydo-D-galacturonate [periplasm] | several | - | HEONIOLP_04073 or HEONIOLP_04800 or HEONIOLP_00302 or HEONIOLP_01431 | -
D-galactose transport via diffusion (extracellular to periplasm) | alpha-D-galactose [extracellular space] <-> alpha-D-galactose [periplasm] | several | - | HEONIOLP_04073 or HEONIOLP_04800 or HEONIOLP_00302 or HEONIOLP_01431 | -
D-galactarte transport via diffusion (extracellular to periplasm) | galactarate(2-) [extracellular space] <-> galactarate(2-) [periplasm] | several | - | HEONIOLP_04073 or HEONIOLP_04800 or HEONIOLP_00302 or HEONIOLP_01431 | -
D-galactonate transport via diffusion (extracellular to periplasm) | D-galactonate [extracellular space] <-> D-galactonate [periplasm] | several | - | HEONIOLP_04073 or HEONIOLP_04800 or HEONIOLP_00302 or HEONIOLP_01431 | -
Galactitol transport via diffusion (extracellular to periplasm) | galactitol [extracellular space] <-> galactitol [periplasm] | several | - | HEONIOLP_04073 or HEONIOLP_04800 or HEONIOLP_00302 or HEONIOLP_01431 | -
D-glucosamine transport via diffusion (extracellular to periplasm) | 2-ammonio-2-deoxy-D-glucopyranose [extracellular space] <-> 2-ammonio-2-deoxy-D-glucopyranose [periplasm] | several | - | HEONIOLP_04073 or HEONIOLP_04800 or HEONIOLP_00302 or HEONIOLP_01431 | -
gamma-butyrobetaine transport via diffusion (extracellular to periplasm) | 4-(trimethylammonio)butanoate [extracellular space] <-> 4-(trimethylammonio)butanoate [periplasm] | several | - | HEONIOLP_04073 or HEONIOLP_04800 or HEONIOLP_00302 or HEONIOLP_01431 | -
Indole transport via diffusion (extracellular to periplasm) | 3H-indole [extracellular space] <-> 3H-indole [periplasm] | several | - | HEONIOLP_04073 or HEONIOLP_04800 or HEONIOLP_00302 or HEONIOLP_01431 | -
L-lactate transport via diffusion (extracellular to periplasm) | (S)-lactate [extracellular space] <-> (S)-lactate [periplasm] | several | - | HEONIOLP_04800 or HEONIOLP_00302 or HEONIOLP_01431 or HEONIOLP_04073 | -
L-histidine transport via diffusion (extracellular to periplasm) | L-histidine zwitterion [extracellular space] <-> L-histidine zwitterion [periplasm] | several | - | HEONIOLP_04073 or HEONIOLP_04800 or HEONIOLP_00302 or HEONIOLP_01431 | -
Hexanoate transport via diffusion (extracellular to periplasm) | hexanoate [extracellular space] <-> hexanoate [periplasm] | several | - | HEONIOLP_04073 or HEONIOLP_04800 or HEONIOLP_00302 or HEONIOLP_01431 | -
Hypoxanthine transport via diffusion (extracellular to periplasm) | hypoxanthine [extracellular space] <-> hypoxanthine [periplasm] | several | - | HEONIOLP_01431 or HEONIOLP_04073 or HEONIOLP_04800 or HEONIOLP_00302 | -
L-idonate transport via diffusion (extracellular to periplasm) | L-idonate [extracellular space] <-> L-idonate [periplasm] | several | - | HEONIOLP_04073 or HEONIOLP_04800 or HEONIOLP_00302 or HEONIOLP_01431 | -
L-isoleucine transport via diffusion (extracellular to periplasm) | L-isoleucine zwitterion [extracellular space] <-> L-isoleucine zwitterion [periplasm] | several | - | HEONIOLP_04073 or HEONIOLP_04800 or HEONIOLP_00302 or HEONIOLP_01431 | -
inositol transport via diffusion (extracellular to periplasm) | myo-inositol [extracellular space] <-> myo-inositol [periplasm] | several | - | HEONIOLP_04073 or HEONIOLP_04800 or HEONIOLP_00302 or HEONIOLP_01431 | -
potassium transport via diffusion (extracellular to periplasm) | potassium(1+) [extracellular space] <-> potassium(1+) [periplasm] | several | - | HEONIOLP_04073 or HEONIOLP_04800 or HEONIOLP_00302 or HEONIOLP_01431 | -
D-glucarate transport via diffusion (extracellular to periplasm) | D-glucarate(2-) [extracellular space] <-> D-glucarate(2-) [periplasm] | several | - | HEONIOLP_04073 or HEONIOLP_04800 or HEONIOLP_00302 or HEONIOLP_01431 | -
D-gluconate transport via diffusion (extracellular to periplasm) | D-gluconate [extracellular space] <-> D-gluconate [periplasm] | several | - | HEONIOLP_04073 or HEONIOLP_04800 or HEONIOLP_00302 or HEONIOLP_01431 | -
D-glucuronat transport via diffusion (extracellular to periplasm) | D-glucopyranuronate [extracellular space] <-> D-glucopyranuronate [periplasm] | several | - | HEONIOLP_04073 or HEONIOLP_04800 or HEONIOLP_00302 or HEONIOLP_01431 | -
L-glutamine transport via diffusion (extracellular to periplasm) | L-glutamine [extracellular space] <-> L-glutamine [periplasm] | several | - | HEONIOLP_04800 or HEONIOLP_00302 or HEONIOLP_01431 or HEONIOLP_04073 | -
oxygen transport via diffusion (extracellular to periplasm) | dioxygen [extracellular space] <-> dioxygen [periplasm] | several | - | HEONIOLP_04073 or HEONIOLP_04800 or HEONIOLP_00302 or HEONIOLP_01431 | -
Octanoate transport via diffusion (extracellular to periplasm) | octanoate [extracellular space] <-> octanoate [periplasm] | several | - | HEONIOLP_04073 or HEONIOLP_04800 or HEONIOLP_00302 or HEONIOLP_01431 | -
D-lactate transport via diffusion (extracellular to periplasm) | (R)-lactate [extracellular space] <-> (R)-lactate [periplasm] | several | - | HEONIOLP_04073 or HEONIOLP_04800 or HEONIOLP_00302 or HEONIOLP_01431 | -
ornithine transport via diffusion (extracellular to periplasm) | L-ornithinium(1+) [extracellular space] <-> L-ornithinium(1+) [periplasm] | several | - | HEONIOLP_04073 or HEONIOLP_04800 or HEONIOLP_00302 or HEONIOLP_01431 | -
fructoselysine transporter via diffusion (extracellular) | fructosyllysine(1+) [extracellular space] <-> fructosyllysine(1+) [periplasm] | several | - | HEONIOLP_04073 or HEONIOLP_04800 or HEONIOLP_00302 or HEONIOLP_01431 | -
glucose transport via diffusion (extracellular to periplasm) | D-glucopyranose [extracellular space] -> D-glucopyranose [periplasm] | several | - | HEONIOLP_03399 | -
L-aspartate transport via diffusion (extracellular to periplasm) | L-aspartate(1-) [extracellular space] <-> L-aspartate(1-) [periplasm] | several | - | HEONIOLP_04073 or HEONIOLP_04800 or HEONIOLP_00302 or HEONIOLP_01431 | -
L-phenylalanine transport via diffusion (extracellular to periplasm) | L-phenylalanine zwitterion [extracellular space] <-> L-phenylalanine zwitterion [periplasm] | several | - | HEONIOLP_04073 or HEONIOLP_04800 or HEONIOLP_00302 or HEONIOLP_01431 | -
phosphate transport via diffusion (extracellular to periplasm) | phosphate [extracellular space] <-> phosphate [periplasm] | several | - | HEONIOLP_04073 or HEONIOLP_04800 or HEONIOLP_00302 or HEONIOLP_01431 | -
L-rhamnose transport via diffusion (extracellular to periplasm) | L-rhamnopyranose [extracellular space] <-> L-rhamnopyranose [periplasm] | several | - | HEONIOLP_04073 or HEONIOLP_01431 or HEONIOLP_04800 or HEONIOLP_00302 | -
Lactose transport via diffusion (extracellular to periplasm) | lactose [extracellular space] <-> lactose [periplasm] | several | - | HEONIOLP_04073 or HEONIOLP_04800 or HEONIOLP_00302 or HEONIOLP_01431 | -
L-leucine transport via diffusion (extracellular to periplasm) | L-leucine zwitterion [extracellular space] <-> L-leucine zwitterion [periplasm] | several | - | HEONIOLP_04073 or HEONIOLP_04800 or HEONIOLP_00302 or HEONIOLP_01431 | -
L-lysine transport via diffusion (extracellular to periplasm) | L-lysinium(1+) [extracellular space] <-> L-lysinium(1+) [periplasm] | several | - | HEONIOLP_04073 or HEONIOLP_04800 or HEONIOLP_00302 or HEONIOLP_01431 | -
L-Lyxose transport via diffusion (extracellular to periplasm) | L-lyxopyranose [extracellular space] <-> L-lyxopyranose [periplasm] | several | - | HEONIOLP_04073 or HEONIOLP_04800 or HEONIOLP_00302 or HEONIOLP_01431 | -
D-mannose transport via diffusion (extracellular to periplasm) | D-mannopyranose [extracellular space] <-> D-mannopyranose [periplasm] | several | - | HEONIOLP_04073 or HEONIOLP_04800 or HEONIOLP_00302 or HEONIOLP_01431 | -
Mannose 6-phosphate transport via diffusion (extracellular to periplasm) | alpha-D-mannose 6-phosphate(2-) [extracellular space] <-> alpha-D-mannose 6-phosphate(2-) [periplasm] | several | - | HEONIOLP_01431 or HEONIOLP_04073 or HEONIOLP_04800 or HEONIOLP_00302 | -
melibiose transport via diffusion (extracellular to periplasm) | melibiose [extracellular space] <-> melibiose [periplasm] | several | - | HEONIOLP_04073 or HEONIOLP_04800 or HEONIOLP_00302 or HEONIOLP_01431 | -
Dimethyl sulfoxide transport via diffusion (extracellular to periplasm) | dimethyl sulfoxide [extracellular space] <-> dimethyl sulfoxide [periplasm] | several | - | HEONIOLP_04073 or HEONIOLP_04800 or HEONIOLP_00302 or HEONIOLP_01431 | -
D-fructose transport via diffusion (extracellular to periplasm) | beta-D-fructofuranose [extracellular space] <-> beta-D-fructofuranose [periplasm] | several | - | HEONIOLP_04073 or HEONIOLP_04800 or HEONIOLP_00302 or HEONIOLP_01431 | -
L-fucose transport via diffusion (extracellular to periplasm) | alpha-L-fucose [extracellular space] <-> alpha-L-fucose [periplasm] | several | - | HEONIOLP_04073 or HEONIOLP_04800 or HEONIOLP_00302 or HEONIOLP_01431 | -
Fumarate transport via diffusion (extracellular to periplasm) | fumarate(2-) [extracellular space] <-> fumarate(2-) [periplasm] | several | - | HEONIOLP_04073 or HEONIOLP_04800 or HEONIOLP_00302 or HEONIOLP_01431 | -
iron (II) transport via diffusion (extracellular to periplasm) | iron(2+) [extracellular space] <-> iron(2+) [periplasm] | several | - | HEONIOLP_00302 or HEONIOLP_01431 or HEONIOLP_04073 or HEONIOLP_04800 | -
NMN transport via diffusion (extracellular to periplasm) | NMN(-) [extracellular space] <-> NMN(-) [periplasm] | several | - | HEONIOLP_04073 or HEONIOLP_04800 or HEONIOLP_00302 or HEONIOLP_01431 | -
nitrite transport via diffusion (extracellular to periplasm) | nitrite [extracellular space] <-> nitrite [periplasm] | several | - | HEONIOLP_04073 or HEONIOLP_04800 or HEONIOLP_00302 or HEONIOLP_01431 | -
23cAMP transport via diffusion (extracellular to periplasm) | 2',3'-cyclic AMP(1-) [extracellular space] <-> 2',3'-cyclic AMP(1-) [periplasm] | several | - | HEONIOLP_04073 or HEONIOLP_04800 or HEONIOLP_00302 or HEONIOLP_01431 | -
23cCMP transport via diffusion (extracellular to periplasm) | 2',3'-cyclic CMP(1-) [extracellular space] <-> 2',3'-cyclic CMP(1-) [periplasm] | several | - | HEONIOLP_04073 or HEONIOLP_04800 or HEONIOLP_00302 or HEONIOLP_01431 | -
23cUMP transport via diffusion (extracellular to periplasm) | 2',3'-cyclic UMP(1-) [extracellular space] <-> 2',3'-cyclic UMP(1-) [periplasm] | several | - | HEONIOLP_04073 or HEONIOLP_04800 or HEONIOLP_00302 or HEONIOLP_01431 | -
23cGMP transport via diffusion (extracellular to periplasm) | 2',3'-cyclic GMP(1-) [extracellular space] <-> 2',3'-cyclic GMP(1-) [periplasm] | several | - | HEONIOLP_04073 or HEONIOLP_04800 or HEONIOLP_00302 or HEONIOLP_01431 | -
3AMP transport via diffusion (extracellular to periplasm) | 3'-AMP(2-) [extracellular space] <-> 3'-AMP(2-) [periplasm] | several | - | HEONIOLP_04073 or HEONIOLP_04800 or HEONIOLP_00302 or HEONIOLP_01431 | -
3CMP transport via diffusion (extracellular to periplasm) | 3'-CMP(2-) [extracellular space] <-> 3'-CMP(2-) [periplasm] | several | - | HEONIOLP_04073 or HEONIOLP_04800 or HEONIOLP_00302 or HEONIOLP_01431 | -
GDP transport via diffusion (extracellular to periplasm) | GDP(3-) [extracellular space] <-> GDP(3-) [periplasm] | several | - | HEONIOLP_04800 or HEONIOLP_00302 or HEONIOLP_01431 or HEONIOLP_04073 | -
Trimethylamine transport via diffusion (extracellular to periplasm) | trimethylammonium [extracellular space] <-> trimethylammonium [periplasm] | several | - | HEONIOLP_04073 or HEONIOLP_04800 or HEONIOLP_00302 or HEONIOLP_01431 | -
Trimethylamine N-oxide transport via diffusion (extracellular to periplasm) | trimethylamine N-oxide [extracellular space] <-> trimethylamine N-oxide [periplasm] | several | - | HEONIOLP_04073 or HEONIOLP_04800 or HEONIOLP_00302 or HEONIOLP_01431 | -
trehalose transport via diffusion (extracellular to periplasm) | alpha,alpha-trehalose [extracellular space] <-> alpha,alpha-trehalose [periplasm] | several | - | HEONIOLP_04073 or HEONIOLP_04800 or HEONIOLP_00302 or HEONIOLP_01431 | -
L-tryptophan transport via diffusion (extracellular to periplasm) | L-tryptophan zwitterion [extracellular space] <-> L-tryptophan zwitterion [periplasm] | several | - | HEONIOLP_04073 or HEONIOLP_04800 or HEONIOLP_00302 or HEONIOLP_01431 | -
Pantothenate transport via diffusion (extracellular to periplasm) | (R)-pantothenate [extracellular space] <-> (R)-pantothenate [periplasm] | several | - | HEONIOLP_04073 or HEONIOLP_04800 or HEONIOLP_00302 or HEONIOLP_01431 | -
L-tyrosine transport via diffusion (extracellular to periplasm) | L-tyrosine [extracellular space] <-> L-tyrosine [periplasm] | several | - | HEONIOLP_04073 or HEONIOLP_04800 or HEONIOLP_00302 or HEONIOLP_01431 | -
uracil transport via diffusion (extracellular to periplasm) | uracil [extracellular space] <-> uracil [periplasm] | several | - | HEONIOLP_04073 or HEONIOLP_04800 or HEONIOLP_00302 or HEONIOLP_01431 | -
Urea transport via diffusion (extracellular to periplasm) | carbamimidic acid [extracellular space] <-> carbamimidic acid [periplasm] | several | - | HEONIOLP_04073 or HEONIOLP_04800 or HEONIOLP_00302 or HEONIOLP_01431 | -
ethanesulfonate transport via diffusion (extracellular to periplasm) | ethanesulfonate [extracellular space] <-> ethanesulfonate [periplasm] | several | - | HEONIOLP_04073 or HEONIOLP_04800 or HEONIOLP_00302 or HEONIOLP_01431 | -
butanesulfonate transport via diffusion (extracellular to periplasm) | butane-1-sulfonate [extracellular space] <-> butane-1-sulfonate [periplasm] | several | - | HEONIOLP_04073 or HEONIOLP_04800 or HEONIOLP_00302 or HEONIOLP_01431 | -
lipoate transport via diffusion (extracellular to periplasm) | (R)-lipoic acid [extracellular space] <-> (R)-lipoic acid [periplasm] | several | - | HEONIOLP_00302 or HEONIOLP_01431 or HEONIOLP_04800 or HEONIOLP_04073 | -
L-valine transport via diffusion (extracellular to periplasm) | L-valine zwitterion [extracellular space] <-> L-valine zwitterion [periplasm] | several | - | HEONIOLP_04073 or HEONIOLP_04800 or HEONIOLP_00302 or HEONIOLP_01431 | -
xanthine transport via diffusion (extracellular to periplasm) | 7H-xanthine [extracellular space] <-> 7H-xanthine [periplasm] | several | - | HEONIOLP_04073 or HEONIOLP_04800 or HEONIOLP_00302 or HEONIOLP_01431 | -
D-xylose transport via diffusion (extracellular to periplasm) | D-xylopyranose [extracellular space] <-> D-xylopyranose [periplasm] | several | - | HEONIOLP_04073 or HEONIOLP_04800 or HEONIOLP_00302 or HEONIOLP_01431 | -
3-phenylpropionate transport via diffusion (extracellular to periplasm) | 3-phenylpropionate [extracellular space] <-> 3-phenylpropionate [periplasm] | several | - | HEONIOLP_04073 or HEONIOLP_04800 or HEONIOLP_00302 or HEONIOLP_01431 | -
4-aminobutyrate transport via diffusion (extracellular to periplasm) | gamma-aminobutyric acid [extracellular space] <-> gamma-aminobutyric acid [periplasm] | several | - | HEONIOLP_04073 or HEONIOLP_04800 or HEONIOLP_00302 or HEONIOLP_01431 | -
Phosphonate transport via diffusion (extracellular to periplasm) | hydrogenphosphite [extracellular space] <-> hydrogenphosphite [periplasm] | several | - | HEONIOLP_04073 or HEONIOLP_04800 or HEONIOLP_00302 or HEONIOLP_01431 | -
beta D-galactose transport via diffusion (extracellular to periplasm) | beta-D-galactose [extracellular space] <-> beta-D-galactose [periplasm] | several | - | HEONIOLP_01431 or HEONIOLP_04073 or HEONIOLP_04800 or HEONIOLP_00302 | -
putrescine transport via diffusion (extracellular to periplasm) | 1,4-butanediammonium [extracellular space] <-> 1,4-butanediammonium [periplasm] | several | - | HEONIOLP_04073 or HEONIOLP_04800 or HEONIOLP_00302 or HEONIOLP_01431 | -
pyruvate transport via diffusion (extracellular to periplasm) | pyruvate [extracellular space] <-> pyruvate [periplasm] | several | - | HEONIOLP_04073 or HEONIOLP_04800 or HEONIOLP_00302 or HEONIOLP_01431 | -
sulfoaceate transport via diffusion (extracellular to periplasm) | sulfonatoacetate [extracellular space] <-> sulfonatoacetate [periplasm] | several | - | HEONIOLP_00302 or HEONIOLP_01431 or HEONIOLP_04073 or HEONIOLP_04800 | -
D-serine transport via diffusion (extracellular to periplasm) | D-serine [extracellular space] <-> D-serine [periplasm] | several | - | HEONIOLP_04073 or HEONIOLP_04800 or HEONIOLP_00302 or HEONIOLP_01431 | -
L-serine transport via diffusion (extracellular to periplasm) | L-serine [extracellular space] <-> L-serine [periplasm] | several | - | HEONIOLP_04073 or HEONIOLP_04800 or HEONIOLP_00302 or HEONIOLP_01431 | -
nitric oxide transport via diffusion (extracellular to periplasm) | nitric oxide [extracellular space] <-> nitric oxide [periplasm] | several | - | HEONIOLP_04073 or HEONIOLP_04800 or HEONIOLP_00302 or HEONIOLP_01431 | -
nitrious oxide transport via diffusion (extracellular to periplasm) | dinitrogen oxide [extracellular space] <-> dinitrogen oxide [periplasm] | several | - | HEONIOLP_04073 or HEONIOLP_04800 or HEONIOLP_00302 or HEONIOLP_01431 | -
phenethylamine transport via diffusion (extracellular to periplasm) | 2-phenylethanaminium [extracellular space] <-> 2-phenylethanaminium [periplasm] | several | - | HEONIOLP_04073 or HEONIOLP_04800 or HEONIOLP_00302 or HEONIOLP_01431 | -
phenethylacetaldehyde transport via diffusion (extracellular to periplasm) | phenylacetaldehyde [extracellular space] <-> phenylacetaldehyde [periplasm] | several | - | HEONIOLP_04073 or HEONIOLP_04800 or HEONIOLP_00302 or HEONIOLP_01431 | -
N-acetyl-D-galactosamine 1-phosphate transport via diffusion (extracellular to periplasm) | N-acetyl-alpha-D-galactosamine 1-phosphate(2-) [extracellular space] <-> N-acetyl-alpha-D-galactosamine 1-phosphate(2-) [periplasm] | several | - | HEONIOLP_04073 or HEONIOLP_04800 or HEONIOLP_00302 or HEONIOLP_01431 | -
N-acetyl-D-galactosamine transport via diffusion (extracellular to periplasm) | N-acetyl-alpha-D-galactosamine [extracellular space] <-> N-acetyl-alpha-D-galactosamine [periplasm] | several | - | HEONIOLP_04073 or HEONIOLP_04800 or HEONIOLP_00302 or HEONIOLP_01431 | -
D-glucuronate 1-phosphate transport via diffusion (extracellular to periplasm) | 1-phosphonato-alpha-D-glucuronate(3-) [extracellular space] <-> 1-phosphonato-alpha-D-glucuronate(3-) [periplasm] | several | - | HEONIOLP_04073 or HEONIOLP_04800 or HEONIOLP_00302 or HEONIOLP_01431 | -
UDP-D-glucuronate transport via diffusion (extracellular to periplasm) | UDP-alpha-D-glucuronate(3-) [extracellular space] <-> UDP-alpha-D-glucuronate(3-) [periplasm] | several | - | HEONIOLP_04073 or HEONIOLP_04800 or HEONIOLP_00302 or HEONIOLP_01431 | -
isethionate transport via diffusion (extracellular to periplasm) | isethionate [extracellular space] <-> isethionate [periplasm] | several | - | HEONIOLP_04073 or HEONIOLP_04800 or HEONIOLP_00302 or HEONIOLP_01431 | -
UDPglucose transport via diffusion (extracellular to periplasm) | UDP-alpha-D-glucose(2-) [extracellular space] <-> UDP-alpha-D-glucose(2-) [periplasm] | several | - | HEONIOLP_04073 or HEONIOLP_04800 or HEONIOLP_00302 or HEONIOLP_01431 | -
UDPgalactose transport via diffusion (extracellular to periplasm) | UDP-alpha-D-galactose(2-) [extracellular space] <-> UDP-alpha-D-galactose(2-) [periplasm] | several | - | HEONIOLP_04800 or HEONIOLP_00302 or HEONIOLP_01431 or HEONIOLP_04073 | -
N-acetyl-D-glucosamine 1-phosphate transport via diffusion (extracellular to periplasm) | N-acetyl-alpha-D-glucosamine 1-phosphate(2-) [extracellular space] <-> N-acetyl-alpha-D-glucosamine 1-phosphate(2-) [periplasm] | several | - | HEONIOLP_04073 or HEONIOLP_04800 or HEONIOLP_00302 or HEONIOLP_01431 | -
UDP-N-acetyl-D-glucosamine transport via diffusion (extracellular to periplasm) | UDP-N-acetyl-alpha-D-glucosamine(2-) [extracellular space] <-> UDP-N-acetyl-alpha-D-glucosamine(2-) [periplasm] | several | - | HEONIOLP_04073 or HEONIOLP_04800 or HEONIOLP_00302 or HEONIOLP_01431 | -
UDP-N-acetyl-D-galactosamine transport via diffusion (extracellular to periplasm) | UDP-N-acetyl-alpha-D-galactosamine(2-) [extracellular space] <-> UDP-N-acetyl-alpha-D-galactosamine(2-) [periplasm] | several | - | HEONIOLP_04073 or HEONIOLP_04800 or HEONIOLP_00302 or HEONIOLP_01431 | -
Cyanide transport via diffusion (extracellular to periplasm) | hydrogen cyanide [extracellular space] <-> hydrogen cyanide [periplasm] | several | - | HEONIOLP_04073 or HEONIOLP_04800 or HEONIOLP_00302 or HEONIOLP_01431 | -
sulfite transport via diffusion (extracellular to periplasm) | sulfite [extracellular space] <-> sulfite [periplasm] | several | - | HEONIOLP_04073 or HEONIOLP_04800 or HEONIOLP_00302 or HEONIOLP_01431 | -
Thiocyanate transport via diffusion (extracellular to periplasm) | thiocyanate [extracellular space] <-> thiocyanate [periplasm] | several | - | HEONIOLP_04073 or HEONIOLP_04800 or HEONIOLP_00302 or HEONIOLP_01431 | -
L-methionine S-oxide diffusion (extracellular) | L-methionine (S)-S-oxide [extracellular space] <-> L-methionine (S)-S-oxide [periplasm] | several | - | HEONIOLP_04073 or HEONIOLP_04800 or HEONIOLP_00302 or HEONIOLP_01431 | -
L-methionine R-oxide diffusion (extracellular) | L-methionine (R)-S-oxide [extracellular space] <-> L-methionine (R)-S-oxide [periplasm] | several | - | HEONIOLP_04073 or HEONIOLP_04800 or HEONIOLP_00302 or HEONIOLP_01431 | -
3UMP transport via diffusion (extracellular to periplasm) | 3'-UMP(2-) [extracellular space] <-> 3'-UMP(2-) [periplasm] | several | - | HEONIOLP_04073 or HEONIOLP_04800 or HEONIOLP_00302 or HEONIOLP_01431 | -
methanesulfonate transport via diffusion (extracellular to periplasm) | methanesulfonate [extracellular space] <-> methanesulfonate [periplasm] | several | - | HEONIOLP_04073 or HEONIOLP_04800 or HEONIOLP_00302 or HEONIOLP_01431 | -
3GMP transport via diffusion (extracellular to periplasm) | guanosine 3'-monophosphate(2-) [extracellular space] <-> guanosine 3'-monophosphate(2-) [periplasm] | several | - | HEONIOLP_04073 or HEONIOLP_04800 or HEONIOLP_00302 or HEONIOLP_01431 | -
sulfate transport via diffusion (extracellular to periplasm) | sulfate [extracellular space] <-> sulfate [periplasm] | several | - | HEONIOLP_04073 or HEONIOLP_04800 or HEONIOLP_00302 or HEONIOLP_01431 | -
dopamine transport via diffusion (extracellular to periplasm) | dopaminium(1+) [extracellular space] <-> dopaminium(1+) [periplasm] | several | - | HEONIOLP_04073 or HEONIOLP_04800 or HEONIOLP_00302 or HEONIOLP_01431 | -
4-hydroxyphenylacetaldehyde transport via diffusion (extracellular to periplasm) | (4-hydroxyphenyl)acetaldehyde [extracellular space] <-> (4-hydroxyphenyl)acetaldehyde [periplasm] | several | - | HEONIOLP_04073 or HEONIOLP_04800 or HEONIOLP_00302 or HEONIOLP_01431 | -
spermidine transport via diffusion (extracellular to periplasm) | spermidine(3+) [extracellular space] <-> spermidine(3+) [periplasm] | several | - | HEONIOLP_01431 or HEONIOLP_04073 or HEONIOLP_04800 or HEONIOLP_00302 | -
ethanolamine transport via diffusion (extracellular) | ethanolaminium(1+) [extracellular space] <-> ethanolaminium(1+) [periplasm] | several | - | HEONIOLP_04073 or HEONIOLP_04800 or HEONIOLP_00302 or HEONIOLP_01431 | -
glycerophosphserine transport via diffusion (extracellular to periplasm) | sn-glycero-3-phosphoserine(1-) [extracellular space] <-> sn-glycero-3-phosphoserine(1-) [periplasm] | several | - | HEONIOLP_04073 or HEONIOLP_04800 or HEONIOLP_00302 or HEONIOLP_01431 | -
succinate transport via diffusion (extracellular to periplasm) | succinate(2-) [extracellular space] <-> succinate(2-) [periplasm] | several | - | HEONIOLP_04073 or HEONIOLP_04800 or HEONIOLP_00302 or HEONIOLP_01431 | -
sucrose transport transport via diffusion (extracellular to periplasm) | sucrose [extracellular space] <-> sucrose [periplasm] | several | - | HEONIOLP_04073 or HEONIOLP_04800 or HEONIOLP_00302 or HEONIOLP_01431 | -
Glycerol-2-phosphate transport via diffusion (extracellular to periplasm) | glycerol 2-phosphate(2-) [extracellular space] <-> glycerol 2-phosphate(2-) [periplasm] | several | - | HEONIOLP_04073 or HEONIOLP_04800 or HEONIOLP_00302 or HEONIOLP_01431 | -
phospho-L-serine transport via diffusion (extracellular to periplasm) | O-phosphonato-L-serine(2-) [extracellular space] <-> O-phosphonato-L-serine(2-) [periplasm] | several | - | HEONIOLP_04073 or HEONIOLP_04800 or HEONIOLP_00302 or HEONIOLP_01431 | -
Tartrate transport via diffusion (extracellular to periplasm) | L-tartrate(2-) [extracellular space] <-> L-tartrate(2-) [periplasm] | several | - | HEONIOLP_04073 or HEONIOLP_04800 or HEONIOLP_00302 or HEONIOLP_01431 | -
Ribose 5-phosphate transport via diffusion (extracellular to periplasm) | D-ribofuranose 5-phosphate(2-) [extracellular space] <-> D-ribofuranose 5-phosphate(2-) [periplasm] | several | - | HEONIOLP_04073 or HEONIOLP_04800 or HEONIOLP_00302 or HEONIOLP_01431 | -
phospho-L-threonine transport via diffusion (extracellular to periplasm) | O-phosphonato-L-threonine(2-) [extracellular space] <-> O-phosphonato-L-threonine(2-) [periplasm] | several | - | HEONIOLP_04073 or HEONIOLP_04800 or HEONIOLP_00302 or HEONIOLP_01431 | -
phopho-L-tyrosine transport via diffusion (extracellular to periplasm) | O(4)-phosphonatotyrosine(2-) [extracellular space] <-> O(4)-phosphonatotyrosine(2-) [periplasm] | several | - | HEONIOLP_04073 or HEONIOLP_04800 or HEONIOLP_00302 or HEONIOLP_01431 | -
taurine transport via diffusion (extracellular to periplasm) | taurine [extracellular space] <-> taurine [periplasm] | several | - | HEONIOLP_04073 or HEONIOLP_04800 or HEONIOLP_00302 or HEONIOLP_01431 | -
L-threonine transport via diffusion (extracellular to periplasm) | L-threonine zwitterion [extracellular space] <-> L-threonine zwitterion [periplasm] | several | - | HEONIOLP_04073 or HEONIOLP_04800 or HEONIOLP_00302 or HEONIOLP_01431 | -
thymidine transport via diffusion (extracellular to periplasm) | thymidine [extracellular space] <-> thymidine [periplasm] | several | - | HEONIOLP_04073 or HEONIOLP_04800 or HEONIOLP_00302 or HEONIOLP_01431 | -
citrate transport via diffusion (extracellular to periplasm) | citrate(3-) [extracellular space] <-> citrate(3-) [periplasm] | several | - | HEONIOLP_04073 or HEONIOLP_04800 or HEONIOLP_00302 or HEONIOLP_01431 | -

Subsystem: Transport, Outer Membrane Porin